AGORA2 Streptococcus pneumoniae 2080076: Glycine, serine, alanine, and threonine metabolism
Organism: Streptococcus pneumoniae 2080076
11 reactions and 9 genes.

1. aspartate kinase, irreversible (ASPKi)
   L-aspartate + ATP → 4-Phospho-L-aspartate + ADP  (cytosol)
   Genes: 914144.3.382.peg

2. aspartate-semialdehyde dehydrogenase (ASAD), EC 1.2.1.11
   L-Aspartate 4-semialdehyde + NADP+ + phosphate ⇌ 4-Phospho-L-aspartate + H+ + NADPH  (cytosol)
   Genes: 914144.3.954_2.peg

3. homoserine dehydrogenase (NADH) (HSDx), EC 1.1.1.3
   L-homoserine + NAD+ ⇌ L-Aspartate 4-semialdehyde + H+ + NADH  (cytosol)
   Genes: 914144.3.1257.peg

4. homoserine dehydrogenase (NADPH) (HSDy), EC 1.1.1.3
   L-homoserine + NADP+ ⇌ L-Aspartate 4-semialdehyde + H+ + NADPH  (cytosol)
   Genes: 914144.3.1257.peg

5. homoserine kinase (HSK), EC 2.7.1.39
   ATP + L-homoserine → ADP + H+ + O-phosphonato-L-homoserine(2-)  (cytosol)
   Genes: 914144.3.1256_6.peg

6. Threonine Synthase (THRS), EC 4.2.3.1
   H2O + O-phosphonato-L-homoserine(2-) → phosphate + L-threonine  (cytosol)
   Genes: 914144.3.1926.peg

7. L-Threonine Deaminase (THRD_L), EC 4.3.1.19
   L-threonine → 2-Oxobutanoate + Ammonium  (cytosol)
   Genes: 914144.3.415_1.peg

8. 3-Phospho-D-glycerateNAD+ 2-oxidoreductase (PGCDr), EC 1.1.1.95
   3-Phospho-D-glycerate + NAD+ ⇌ 3-phosphonatooxypyruvate(3-) + H+ + NADH  (cytosol)

9. Phosphoserine Transaminase (PSERT), EC 2.6.1.52
   3-phosphonatooxypyruvate(3-) + L-glutamate → 2-Oxoglutarate + O-Phospho-L-serine  (cytosol)

10. Phosphoserine Phosphatase (L-Serine) (PSP_L), EC 3.1.3.3
   H2O + O-Phospho-L-serine → phosphate + L-serine  (cytosol)
   Genes: 914144.3.1057_4.peg or 914144.3.1058_4.peg

11. Glycine Hydroxymethyltransferase, Reversible (GHMT2r), EC 2.1.2.1
   L-serine + 5,6,7,8-Tetrahydrofolate ⇌ Glycine + H2O + 5,10-Methylenetetrahydrofolate  (cytosol)
   Genes: 914144.3.963.peg